One subsystem of Pseudomonas_syringae_pv__syringae_B728a_SEED_model (roschlec/phdproject), a genome-scale metabolic model of Pseudomonas syringae: 9 reactions and 13 genes.
The model file names no subsystems; reactions are grouped by the subsystem or pathway that their identifiers have in BiGG, VMH, KEGG or MetaCyc, so a group may be only a fragment of its pathway.

1. Serine-phosphoethanolamine ethanolaminephosphohydrolase, EC 3.1.4.13
   H2O + Serine phosphoethanolamine ⇌ L-Serine + H+ + Phosphoethanolamine  (cytosol_0)
   Genes: fig|205918.64.peg.557 or fig|205918.64.peg.2580 or fig|205918.64.peg.4784

2. CTP:ethanolamine-phosphate cytidylyltransferase, EC 2.7.7.14
   CTP + Phosphoethanolamine ⇌ PPi + CDPethanolamine  (cytosol_0)
   Genes: fig|205918.64.peg.4463

3. sn-Glycero-3-phosphocholine glycerophosphohydrolase, EC 3.1.4.2, 3.1.4.46
   H2O + Glycerophosphocholine → H+ + Glycerol-3-phosphate + Choline  (cytosol_0)
   Genes: (fig|205918.64.peg.4603 or fig|205918.64.peg.1920) or fig|205918.64.peg.3293

4. sn-Glycerol-3-phosphate:NADP+ 2-oxidoreductase, EC 1.1.1.94
   NADP + Glycerol-3-phosphate ⇌ NADPH + H+ + Glycerone-phosphate  (cytosol_0)
   Genes: fig|205918.64.peg.2036 or fig|205918.64.peg.2036

5. sn-Glycerol-3-phosphate:NAD+ 2-oxidoreductase, EC 1.1.1.8, 1.1.1.94
   NAD + Glycerol-3-phosphate ⇌ NADH + H+ + Glycerone-phosphate  (cytosol_0)
   Genes: fig|205918.64.peg.2036 or fig|205918.64.peg.2036

6. sn-Glycerol-3-phosphate:(acceptor) 2-oxidoreductase, EC 1.1.5.3, 1.1.99.5
   FAD + H+ + Glycerol-3-phosphate ⇌ Glycerone-phosphate + FADH2  (cytosol_0)
   Genes: fig|205918.64.peg.3982

7. Phosphatidylcholine:sterol O-acyltransferase, EC 2.3.1.43
   Sterol + Lecithin ⇌ 2-Lysolecithin + Steryl ester  (cytosol_0)
   Genes: fig|205918.64.peg.4779

8. sn-Glycero-3-phosphoethanolamine glycerophosphohydrolase, EC 3.1.4.2, 3.1.4.46
   H2O + Glycerophosphoethanolamine → H+ + Glycerol-3-phosphate + Aminoethanol  (cytosol_0)
   Genes: (fig|205918.64.peg.4603 or fig|205918.64.peg.1920) or fig|205918.64.peg.3293

9. ethanolamine ammonia lyase acetaldehyde forming, EC 4.3.1.7
   Aminoethanol → NH3 + Acetaldehyde  (cytosol_0)
   Genes: fig|205918.64.peg.636 or fig|205918.64.peg.635 or fig|205918.64.peg.3242

Genes: fig|205918.64.peg.636, fig|205918.64.peg.635, fig|205918.64.peg.3242, fig|205918.64.peg.2036, fig|205918.64.peg.557, fig|205918.64.peg.2580, fig|205918.64.peg.4784, fig|205918.64.peg.4603, fig|205918.64.peg.1920, fig|205918.64.peg.3293, fig|205918.64.peg.4779, fig|205918.64.peg.4463, fig|205918.64.peg.3982

Subsystem: Glycerophospholipid metabolism